One subsystem of EMBL GEMs Mycobacterium rhodesiae JS60, a genome-scale metabolic model of Mycobacterium rhodesiae JS60: 10 reactions and 17 genes.
The model file names no subsystems; reactions are grouped by the subsystem or pathway that their identifiers have in BiGG, VMH, KEGG or MetaCyc, so a group may be only a fragment of its pathway.

- Cys-Gly + H2O → L-Cysteine + Glycine in the cytosol. Alanyl aminopeptidase (cys-gly) (EC 3.4.13.18), encoded by WP_005144577.1 or WP_005145227.1.
- L-Cysteine + H2O → Hydrogen sulfide + Ammonium + Pyruvate in the cytosol. Cysteine Desulfhydrase (EC 4.4.1.8), encoded by WP_005148483.1.
- O-Acetyl-L-serine + Hydrogen sulfide → Acetate + L-Cysteine + H+ in the cytosol. Cysteine synthase (EC 2.5.1.65), encoded by WP_005138605.1 or WP_005141902.1 or WP_005149235.1.
- ATP + GTP + H2O + Sulfate → Adenosine 5'-phosphosulfate + GDP + Phosphate + Diphosphate in the cytosol. Sulfate adenyltransferase (EC 2.7.7.4), encoded by WP_005143829.1 or (WP_005146649.1 and WP_005146651.1).
- Adenosine 5'-phosphosulfate + ATP → ADP + H+ + 3'-Phosphoadenylyl sulfate in the cytosol. Adenylyl-sulfate kinase (EC 2.7.1.25), encoded by WP_036422110.1 or (WP_005146649.1 and WP_005146651.1).
- 3'-Phosphoadenylyl sulfate + Reduced thioredoxin → 2 H+ + Adenosine 3',5'-bisphosphate + Sulfite + Oxidized thioredoxin in the cytosol. Phosphoadenylyl-sulfate reductase (thioredoxin) (EC 1.8.4.8), encoded by WP_005142240.1 or WP_005144880.1 or WP_005146348.1.
- H2O + Adenosine 3',5'-bisphosphate → AMP + Phosphate in the cytosol. 3',5'-bisphosphate nucleotidase (EC 3.1.3.7), encoded by WP_005144436.1 or WP_005146647.1.
- Acetyl-CoA + L-Serine ⇌ O-Acetyl-L-serine + CoA in the cytosol. Serine O-acetyltransferase (EC 2.3.1.30), encoded by WP_005141903.1.
- O-Acetyl-L-serine + Thiosulfate → Acetate + S-Sulfo-L-cysteine in the cytosol. O-acetyl-L-serine sulfhydrylase (EC 2.5.1.47), encoded by WP_085976126.1.
- 2 Reduced glutathione + S-Sulfo-L-cysteine → L-Cysteine + Oxidized glutathione + H+ + Sulfite in the cytosol. S-sulfo-L-cysteine sulfite lyase, no gene assigned.

Subsystem: Cysteine Metabolism